DNA replication - Blattabacterium sp. (Mastotermes darwiniensis)
KEGG pathway bmm03030
Organism: Blattabacterium sp. (Mastotermes darwiniensis) (Prokaryotes > Bacteria > Bacteroidota > Blattabacterium)
Projected from a reference pathway through KEGG orthologs, so not all of it need apply to this organism.
Class: Genetic Information Processing > Replication and repair

[Genes]
- exoX (MADAR_252): putative DNA polymerase III epsilon chain [K02342; EC 2.7.7.7]
- polc (MADAR_303): bifunctional DNA polymerase III, alpha subunit (dnaE)/DNA polymerase III, epsilon subunit (dnaQ) fusion protein [K02337; EC 2.7.7.7]
- dnaX (MADAR_046): DNA polymerase III holoenzyme, tau and gamma [K02343; EC 2.7.7.7]
- dnaN (MADAR_557): DNA polymerase III, beta subunit [K02338; EC 2.7.7.7]
- dnaB (MADAR_456): replicative DNA helicase [K02314; EC 5.6.2.3]
- dnaG (MADAR_081): DNA primase [K02316; EC 2.7.7.101]
- rnhA (MADAR_229): ribonuclease HI [K03469; EC 3.1.26.4]
- ligA (MADAR_066): DNA ligase [K01972; EC 6.5.1.2]
